Pathway: Bacterial secretion system - Mycobacterium marinum E11
KEGG pathway mmae03070
Organism: Mycobacterium marinum E11 (Prokaryotes > Bacteria > Actinomycetota > Mycobacterium)
Derived from the reference map by orthology, which does not show that the pathway is active here.
Only part of this genome's gene assignments is listed here.
Class: Environmental Information Processing > Membrane transport

Genes
secA1 (MMARE11_12710): preprotein translocase subunit SecA [K03070; EC 7.4.2.8]
secA2 (MMARE11_26190): preprotein translocase subunit SecA [K03070; EC 7.4.2.8]
secD (MMARE11_20610): preprotein translocase subunit SecD [K03072]
secE (MMARE11_09200): preprotein translocase subunit SecE [K03073]
secF (MMARE11_20620): preprotein translocase subunit SecF [K03074]
secG (MMARE11_21680): preprotein translocase subunit SecG [K03075]
secY (MMARE11_10270): preprotein translocase subunit SecY [K03076]
ffh (MMARE11_17190): signal recognition particle subunit SRP54 [K03106; EC 3.6.5.4]
ftsY (MMARE11_17130): fused signal recognition particle receptor [K03110]
tatA (MMARE11_30020): sec-independent protein translocase protein TatA [K03116]
tatB (MMARE11_40250): sec-independent protein translocase protein TatB [K03117]
tatC (MMARE11_30010): sec-independent protein translocase protein TatC [K03118]
yajC (MMARE11_20600): preprotein translocase subunit YajC [K03210]
MMARE11_53140: conserved transmembrane protein [K03217]
